AGORA2 Acinetobacter haemolyticus CIP 64 3: Phenylalanine metabolism
Organism: Acinetobacter haemolyticus CIP 64 3
17 reactions and 29 genes.

1. 3-deoxy-D-arabino-heptulosonate 7-phosphate synthetase, EC 4.1.2.15
   D-Erythrose 4-phosphate + H2O + Phosphoenolpyruvate → 2-Dehydro-3-deoxy-D-arabino-heptonate 7-phosphate + phosphate  (cytosol)
   Genes: unknown gene and (F927_RS01395 or F927_RS00645) and unknown gene

2. 3-dehydroquinate synthase, EC 4.2.3.4
   2-Dehydro-3-deoxy-D-arabino-heptonate 7-phosphate → 3-Dehydroquinate + phosphate  (cytosol)
   Genes: F927_RS15295 or WP_005087027.1

3. 3-dehydroquinate dehydratase, irreversible, EC 4.2.1.10
   3-Dehydroquinate → 3-Dehydroshikimate + H2O  (cytosol)
   Genes: F927_RS01760 or aroQ

4. 3-Dehydroshikimate hydro-lyase, EC 4.2.1.118
   3-Dehydroshikimate → Protocatechuate + H2O  (cytosol)
   Genes: WP_005082528.1 or F927_RS05945

5. shikimate dehydrogenase, EC 1.1.1.25
   3-Dehydroshikimate + H+ + NADPH ⇌ NADP+ + Shikimate  (cytosol)
   Genes: F927_RS14825 or WP_005086890.1

6. shikimate kinase, EC 2.7.1.71
   ATP + Shikimate → ADP + H+ + Shikimate 5-phosphate  (cytosol)
   Genes: 1217659.3.683_1.peg

7. 3-phosphoshikimate 1-carboxyvinyltransferase, EC 2.5.1.19
   Phosphoenolpyruvate + Shikimate 5-phosphate ⇌ 5-O-(1-Carboxyvinyl)-3-phosphoshikimate + phosphate  (cytosol)
   Genes: 1217659.3.1388_23.peg

8. chorismate synthase, EC 4.2.3.5
   5-O-(1-Carboxyvinyl)-3-phosphoshikimate → chorismate + phosphate  (cytosol)
   Genes: 1217659.3.1211_9.peg

9. chorismate mutase, EC 5.4.99.5
   chorismate → Prephenate  (cytosol)
   Genes: 1217659.3.1389_10_13.peg

10. L-arogenate:2-oxoglutarate aminotransferase, EC 2.6.1.57
   L-Arogenate + Oxaloacetate ⇌ L-aspartate + Prephenate  (cytosol)
   Genes: 1217659.3.1292_21.peg or 1217659.3.1492_21.peg or 1217659.3.1510_20.peg or 1217659.3.2189_21.peg or 1217659.3.301_16.peg or 1217659.3.856_21.peg or 1217659.3.884_21.peg or 1217659.3.892_21.peg or 1217659.3.930_21.peg

11. prephenate dehydratase, EC 4.2.1.51
   H+ + Prephenate → CO2 + H2O + keto-phenylpyruvate  (cytosol)
   Genes: 1217659.3.1389_10_13.peg

12. Phenylalanine Transaminase, EC 2.6.1.1, 2.6.1.42, 2.6.1.5, 2.6.1.57, 2.6.1.58, 2.6.1.9
   2-Oxoglutarate + L-phenylalanine ⇌ L-glutamate + keto-phenylpyruvate  (cytosol)
   Genes: 1217659.3.1292_21.peg or 1217659.3.1492_21.peg or 1217659.3.1510_20.peg or 1217659.3.2189_21.peg or 1217659.3.301_16.peg or 1217659.3.856_21.peg or 1217659.3.884_21.peg or 1217659.3.892_21.peg or 1217659.3.930_21.peg

13. Phenylpyruvate decarboxylase
   H+ + keto-phenylpyruvate → CO2 + phenylacetaldehyde  (cytosol)
   Genes: WP_005083182.1

14. phenylacrylic acid decarboxylase
   trans-4-coumarate + H+ ⇌ 4-Vinylphenol + CO2  (cytosol)
   Genes: WP_005083182.1

15. L-Phenylalanine Carboxy-Lyase, EC 4.1.1.28, 4.1.1.53
   H+ + L-phenylalanine → CO2 + 2-phenylethanamine  (cytosol)
   Genes: F927_RS16605 or WP_005087393.1

16. L-Phenylalanine ammonia-lyase
   L-phenylalanine ⇌ trans-Cinnamate + Ammonium  (cytosol)
   Genes: F927_RS06080 or WP_005082568.1

17. Quinate:pyrroloquinoline-quinone 5-oxidoreductase, EC 1.1.99.25
   Pyrroloquinoline-quinone + Quinate → 3-Dehydroquinate + Reduced pyrroloquinoline-quinone  (cytosol)
   Genes: F927_RS05955